Gut microbiome atlas model msp_0245: Sulfur metabolism
Organism: Megasphaera massiliensis (metagenomic species pangenome msp_0245)
5 reactions.
The model file names no subsystems; reactions are grouped by the subsystem or pathway that their identifiers have in BiGG, VMH, KEGG or MetaCyc, so a group may be only a fragment of its pathway.

1. 3'-Phospho-5'-adenylyl sulfate 3'(2')-phosphohydrolase, EC 3.1.3.7
   H2O + 3-phosphoadenylylsulfate → Phosphate + H+ + APS  (cytosol)

2. AMP,sulfite:(FAD) oxidoreductase, EC 1.8.99.2
   APS + FADH2 → FAD + AMP + Sulfite  (cytosol)

3. hydrogen-sulfide:NADP+ oxidoreductase, EC 1.8.1.2, 1.8.2.2
   3 NADPH + 4 H+ + Sulfite → 3 H2O + 3 NADP + H2S  (cytosol)

4. thiosulfate:cyanide sulfurtranserase, EC 2.8.1.1
   Sulfite + Thiocyanate → HCN + H2S2O3  (cytosol)

5. Sulfur:oxygen oxidoreductase, EC 1.13.11.18
   H2O + O2 + S → H+ + Sulfite  (cytosol)